Reactions with no subsystem in an organism or community that the file does not name (part 1 of 4)
Subsystem of Rice_OSI1136 (LucianaMartins26/DielModels), a genome-scale metabolic model of an organism or community that the file does not name. It holds 1136 reactions.

reaction | equation | compartment | EC | gene rule | PMID
reac_3: 1.1.1.170-RXN | NADP + CPD-5846 <=> NADPH + CARBON-DIOXIDE + 4-ALPHA-METHYL-5-ALPHA-CHOLEST-7-EN-3-ON | defaultCompartment | - | - | -
reac_19: 1.2.4.4-RXN | 2-KETO-ISOVALERATE + BCAA-dehydrogenase-lipoyl <=> BCAA-dehydrogenase-2MP-DH-lipoyl + CARBON-DIOXIDE | defaultCompartment | - | - | -
reac_122: 4-HYDROXYPHENYLPYRUVATE-DIOXYGENASE-RXN | OXYGEN-MOLECULE + P-HYDROXY-PHENYLPYRUVATE <=> Homogentisate + CARBON-DIOXIDE | defaultCompartment | - | - | -
reac_371: HOMOGENTISATE-12-DIOXYGENASE-RXN | OXYGEN-MOLECULE + Homogentisate => 4-MALEYL-ACETOACETATE + H+ | defaultCompartment | - | - | -
reac_408: MALEYLACETOACETATE-ISOMERASE-RXN | 4-MALEYL-ACETOACETATE <=> 4-FUMARYL-ACETOACETATE | defaultCompartment | - | - | -
reac_301: FUMARYLACETOACETASE-RXN | H2O + 4-FUMARYL-ACETOACETATE => Fumarate + 3-KETOBUTYRATE + H+ | defaultCompartment | - | - | -
reac_167: AICARSYN-RXN | P-RIBOSYL-4-SUCCCARB-AMINOIMIDAZOLE <=> Fumarate + AICAR | defaultCompartment | - | - | -
reac_168: AICARTRANSFORM-RXN | AICAR + 10-FORMYL-THF <=> Tetrahydrofolate + PHOSPHORIBOSYL-FORMAMIDO-CARBOXAMIDE | defaultCompartment | - | - | -
reac_87: 3-CH3-2-OXOBUTANOATE-OH-CH3-XFER-RXN | H2O + METHYLENE-THF + 2-KETO-ISOVALERATE <=> 2-DEHYDROPANTOATE + Tetrahydrofolate | defaultCompartment | - | - | -
reac_269: DIHYDROFOLATEREDUCT-RXN | Tetrahydrofolate + NADP <=> NADPH + H+ + Dihydrofolate | defaultCompartment | - | - | -
reac_952: THYMIDYLATESYN-RXN | METHYLENE-THF + dUMP <=> dTMP + Dihydrofolate | defaultCompartment | - | - | -
reac_284: DTMPKI-RXN | dTMP + ATP <=> dTDP + ADP | defaultCompartment | - | - | -
reac_283: DTDPKIN-RXN | dTDP + ATP => TTP + ADP | defaultCompartment | - | - | -
reac_951: THYKI-RXN | ATP + Thymidine <=> dTMP + ADP + H+ | defaultCompartment | - | - | -
TMP_tx | x_TMP <=> dTMP | defaultCompartment | - | - | -
reac_299: FORMATETHFLIG-RXN | Formate + ATP + Tetrahydrofolate <=> ADP + 10-FORMYL-THF + Phosphate | defaultCompartment | - | - | -
reac_307: GART-RXN | 5-PHOSPHO-RIBOSYL-GLYCINEAMIDE + 10-FORMYL-THF <=> Tetrahydrofolate + 5-P-RIBOSYL-N-FORMYLGLYCINEAMIDE + H+ | defaultCompartment | - | - | -
reac_341: GLYOHMETRANS-RXN | Glycine + METHYLENE-THF <=> L-Serine + Tetrahydrofolate | defaultCompartment | - | - | -
reac_802: RXN0-2382 | L-Serine + indol => L-Tryptophan | defaultCompartment | - | - | -
TRP_tx | x_TRP <=> L-Tryptophan | defaultCompartment | - | - | -
reac_809: RXN0-5114 | 3-P-SERINE <=> Phosphate + L-Serine | defaultCompartment | - | - | -
reac_917: SERINE-C-PALMITOYLTRANSFERASE-RXN | PALMITYL-COA + L-Serine + H+ <=> CARBON-DIOXIDE + 3-Dehydrosphinganine + CO-A | defaultCompartment | - | - | -
reac_139: 7KAPSYN-RXN | CPD-558 + H+ + L-ALPHA-ALANINE <=> CARBON-DIOXIDE + CO-A + 8-AMINO-7-OXONONANOATE | defaultCompartment | - | - | -
reac_143: ACETOLACTSYN-RXN | 2 Pyruvate + H+ <=> CARBON-DIOXIDE + 2-ACETO-LACTATE | defaultCompartment | - | - | -
reac_142: ACETOLACTREDUCTOISOM-RXN | DIOH-ISOVALERATE + NADP <=> NADPH + H+ + 2-ACETO-LACTATE | defaultCompartment | - | - | -
reac_169: AIRCARBOXY-RXN | PHOSPHORIBOSYL-CARBOXY-AMINOIMIDAZOLE <=> 5-PHOSPHORIBOSYL-5-AMINOIMIDAZOLE + CARBON-DIOXIDE | defaultCompartment | - | - | -
reac_196: ARGDECARBOX-RXN | H+ + L-Arginine <=> Agmatine + CARBON-DIOXIDE | defaultCompartment | - | - | -
reac_165: AGMATINE-DEIMINASE-RXN | H2O + Agmatine => CPD-597 + NH3 + H+ | defaultCompartment | - | - | -
reac_435: N-CARBAMOYLPUTRESCINE-AMIDASE-RXN | CPD-597 + H2O + H+ => CARBON-DIOXIDE + Putrescine + NH3 | defaultCompartment | - | - | -
reac_924: SPERMIDINESYN-RXN | Putrescine + S-ADENOSYLMETHIONINAMINE <=> 5-METHYLTHIOADENOSINE + Spermidine + H+ | defaultCompartment | - | - | -
reac_60: 2.5.1.46-RXN | EIF5A-LYSINE + Spermidine => CPD-9973 + CPD-313 | defaultCompartment | - | - | -
reac_22: 1.4.3.22-Rxn | CPD-313 + H2O + OXYGEN-MOLECULE => CPD-6082 + HYDROGEN-PEROXIDE + NH3 | defaultCompartment | - | - | -
reac_675: RXN-6382 | CPD-6082 + H2O + NADP => NADPH + 2 H+ + B-ALANINE | defaultCompartment | - | - | -
reac_64: 2.6.1.18-RXN | L-ALPHA-ALANINE + MALONATE-S-ALD <=> B-ALANINE + Pyruvate | defaultCompartment | - | - | -
reac_145: ACETOOHBUTSYN-RXN | 2-OXOBUTANOATE + Pyruvate + H+ => 2-ACETO-2-HYDROXY-BUTYRATE + CARBON-DIOXIDE | defaultCompartment | - | - | -
reac_144: ACETOOHBUTREDUCTOISOM-RXN | NADPH + 2-ACETO-2-HYDROXY-BUTYRATE + H+ <=> NADP + 1-KETO-2-METHYLVALERATE | defaultCompartment | - | - | -
reac_278: DIHYDROXYMETVALDEHYDRAT-RXN | 1-KETO-2-METHYLVALERATE => H2O + 2-KETO-3-METHYL-VALERATE | defaultCompartment | - | - | -
reac_217: BRANCHED-CHAINAMINOTRANSFERILEU-RXN | L-Isoleucine + 2-KETOGLUTARATE <=> L-Glutamate + 2-KETO-3-METHYL-VALERATE | defaultCompartment | - | - | -
reac_24: 1.5.1.9-RXN | Saccharopine + NAD <=> Allysine + NADH + L-Glutamate | defaultCompartment | - | - | -
reac_99: 3-SULFINOALANINE-AMINOTRANSFERASE-RXN | 3-SULFINOALANINE + 2-KETOGLUTARATE <=> L-Glutamate + 3-SULFINYL-PYRUVATE | defaultCompartment | - | - | -
reac_171: ALANINE-AMINOTRANSFERASE-RXN | L-ALPHA-ALANINE + 2-KETOGLUTARATE <=> L-Glutamate + Pyruvate | defaultCompartment | - | - | -
reac_194: ANTHRANSYN-RXN | Chorismate + L-Glutamine <=> L-Glutamate + Pyruvate + Anthranilate | defaultCompartment | - | - | -
reac_193: ANTHRANILATE-N-BENZOYLTRANSFERASE-RXN | Anthranilate + Benzoyl-CoA => CO-A + CPD-423 | defaultCompartment | - | - | -
reac_5: 1.1.1.34-RXN | CO-A + Mevalonic acid + 2 NADP => 2 NADPH + 3-HYDROXY-3-METHYL-GLUTARYL-COA | defaultCompartment | - | - | -
reac_376: HYDROXYMETHYLGLUTARYL-COA-LYASE-RXN | 3-HYDROXY-3-METHYL-GLUTARYL-COA => ACETYL-COA + 3-KETOBUTYRATE | defaultCompartment | - | - | -
reac_34: 2-ISOPROPYLMALATESYN-RXN | 2-KETO-ISOVALERATE + H2O + ACETYL-COA => H+ + 3-CARBOXY-3-HYDROXY-ISOCAPROATE + CO-A | defaultCompartment | - | - | -
reac_17: 1.2.1.27-RXN | NAD + H2O + CPD-12179 + CO-A => PROPIONYL-COA + NADH + H2CO3 + H+ | defaultCompartment | - | - | -
reac_147: ACETYL-COA-CARBOXYLTRANSFER-RXN | ATP + H2CO3 + ACETYL-COA => MALONYL-COA + ADP + H+ + Phosphate | defaultCompartment | - | - | -
reac_378: ICOSANOYL-COA-SYNTHASE-RXN | 2 NADPH + MALONYL-COA + STEAROYL-COA + 2 H+ => CARBON-DIOXIDE + H2O + CO-A + 2 NADP + CPD-9965 | defaultCompartment | - | - | -
reac_225: CARBPSYN-RXN | L-Glutamine + CARBON-DIOXIDE + 2 ATP => 2 ADP + CARBAMOYL-P + Phosphate + L-Glutamate | defaultCompartment | - | - | -
reac_205: ASPAMINOTRANS-RXN | 2-KETOGLUTARATE + L-ASPARTATE <=> L-Glutamate + Oxaloacetate | defaultCompartment | - | - | -
reac_218: BRANCHED-CHAINAMINOTRANSFERLEU-RXN | L-Leucine + 2-KETOGLUTARATE <=> 2K-4CH3-PENTANOATE + L-Glutamate | defaultCompartment | - | - | -
reac_219: BRANCHED-CHAINAMINOTRANSFERVAL-RXN | L-Valine + 2-KETOGLUTARATE <=> 2-KETO-ISOVALERATE + L-Glutamate | defaultCompartment | - | - | -
reac_297: FGAMSYN-RXN | L-Glutamine + 5-P-RIBOSYL-N-FORMYLGLYCINEAMIDE + H2O + ATP <=> ADP + H+ + 5-PHOSPHORIBOSYL-N-FORMYLGLYCINEAMIDINE + Phosphate + L-Glutamate | defaultCompartment | - | - | -
GLT_tx | x_GLT <=> L-Glutamate | defaultCompartment | - | - | -
reac_321: GLUTAMATE-N-ACETYLTRANSFERASE-RXN | N-ALPHA-ACETYLORNITHINE + L-Glutamate <=> L-ORNITHINE + ACETYL-GLU | defaultCompartment | - | - | -
reac_148: ACETYLGLUTKIN-RXN | ATP + ACETYL-GLU <=> N-ACETYL-GLUTAMYL-P + ADP | defaultCompartment | - | - | -
reac_433: N-ACETYLGLUTPREDUCT-RXN | CPD-469 + Phosphate + NADP <=> N-ACETYL-GLUTAMYL-P + H+ + NADPH | defaultCompartment | - | - | -
reac_434: N-ACETYLTRANSFER-RXN | L-Glutamate + ACETYL-COA <=> CO-A + H+ + ACETYL-GLU | defaultCompartment | - | - | -
reac_121: 4-COUMARATE--COA-LIGASE-RXN | 4-Coumarate + ATP + CO-A => COUMAROYL-COA + AMP + PPi | defaultCompartment | - | - | -
reac_166: AGMATINE-N4-COUMAROYLTRANSFERASE-RXN | Agmatine + COUMAROYL-COA => CO-A + H+ + N-4-GUANIDINOBUTYL-4-HYDROXYCINNAMAMID | defaultCompartment | - | - | -
reac_146: ACETYL-COA-ACETYLTRANSFER-RXN | 2 ACETYL-COA <=> CO-A + ACETOACETYL-COA | defaultCompartment | - | - | -
reac_377: HYDROXYMETHYLGLUTARYL-COA-SYNTHASE-RXN | ACETOACETYL-COA + H2O + ACETYL-COA <=> H+ + CO-A + 3-HYDROXY-3-METHYL-GLUTARYL-COA | defaultCompartment | - | - | -
ACETYL_COA_SYN | ATP + CO-A + Acetate => PPi + ACETYL-COA + AMP | defaultCompartment | - | - | -
reac_46: 2.3.1.180-RXN | MALONYL-ACP + ACETYL-COA => CO-A + Acetoacetyl-ACPs + CARBON-DIOXIDE | defaultCompartment | - | - | -
reac_772: RXN-9514 | NADPH + Acetoacetyl-ACPs + H+ => NADP + Beta-3-hydroxybutyryl-ACPs | defaultCompartment | - | - | -
reac_379: IGPSYN-RXN | CARBOXYPHENYLAMINO-DEOXYRIBULOSE-P <=> INDOLE-3-GLYCEROL-P + CARBON-DIOXIDE | defaultCompartment | - | - | -
reac_388: ISOCITDEH-RXN | NADP + THREO-DS-ISO-CITRATE <=> NADPH + CARBON-DIOXIDE + 2-KETOGLUTARATE | defaultCompartment | - | - | -
reac_409: MALIC-NAD-RXN | NAD + L-Malate <=> NADH + Pyruvate + CARBON-DIOXIDE | defaultCompartment | - | - | -
reac_268: DIHYDRODIPICSYN-RXN | Pyruvate + L-ASPARTATE-SEMIALDEHYDE => 2 H2O + 2,3-dihydrodipicolinate + H+ | defaultCompartment | - | - | -
reac_274: DIHYDROPICRED-RXN-(NAD) | DELTA{1}-PIPERIDEINE-2-6-DICARBOXYLATE + NAD <=> 2,3-dihydrodipicolinate + NADH | defaultCompartment | - | - | -
reac_275: DIHYDROPICRED-RXN-(NADP) | NADP + DELTA{1}-PIPERIDEINE-2-6-DICARBOXYLATE <=> NADPH + 2,3-dihydrodipicolinate | defaultCompartment | - | - | -
reac_398: L-LACTATE-DEHYDROGENASE-RXN | L-LACTATE + NAD <=> NADH + Pyruvate + H+ | defaultCompartment | - | - | -
reac_475: PEPDEPHOS-RXN | Pyruvate + ATP <=> PHOSPHO-ENOL-PYRUVATE + ADP | defaultCompartment | - | - | -
reac_55: 2.5.1.19-RXN | PHOSPHO-ENOL-PYRUVATE + SHIKIMATE-5P => 3-ENOLPYRUVYL-SHIKIMATE-5P + Phosphate | defaultCompartment | - | - | -
reac_236: CHORISMATE-SYNTHASE-RXN | 3-ENOLPYRUVYL-SHIKIMATE-5P => Phosphate + Chorismate | defaultCompartment | - | - | -
reac_237: CHORISMATEMUT-RXN | Chorismate <=> Prephenate | defaultCompartment | - | - | -
reac_496: PREPHENATE-TRANSAMINE-RXN | Prephenate + L-Glutamate => CPD-659 + 2-KETOGLUTARATE | defaultCompartment | - | - | -
reac_9: 1.14.11.19-RXN | CPD-590 + 2-KETOGLUTARATE + OXYGEN-MOLECULE => Succinate + CARBON-DIOXIDE + H2O + a cis or trans dihydroquercetin | defaultCompartment | - | - | -
reac_387: ISOCIT-CLEAV-RXN | THREO-DS-ISO-CITRATE <=> Succinate + Glyoxalate | defaultCompartment | - | - | -
reac_412: MALSYN-RXN | Glyoxalate + H2O + ACETYL-COA => H+ + CO-A + L-Malate | defaultCompartment | - | - | -
reac_302: FUMHYDR-RXN | L-Malate <=> H2O + Fumarate | defaultCompartment | - | - | -
reac_795: RXN-9772 | L-ASPARTATE + Fumarate => Succinate + Iminoaspartate + H+ | defaultCompartment | - | - | -
reac_446: NARINGENIN-3-DIOXYGENASE-RXN | NARINGENIN-CMPD + 2-KETOGLUTARATE + OXYGEN-MOLECULE <=> DIHYDROKAEMPFEROL-CMPD + CARBON-DIOXIDE + Succinate | defaultCompartment | - | - | -
reac_708: RXN-7775 | CPD-6994 + 2-KETOGLUTARATE + OXYGEN-MOLECULE <=> CARBON-DIOXIDE + CPD-474 + Succinate | defaultCompartment | - | - | -
mit_Suc_tx | Succinate <=> Suc | defaultCompartment | - | - | -
mit_Complex_II | Q + Suc => ubiquinol-2 + Fum | defaultCompartment | - | - | -
mit_Fum_tx | Fumarate <=> Fum | defaultCompartment | - | - | -
mit_Fumarase | H2O + Fum <=> Mal | defaultCompartment | - | - | -
mit_MalDH | NAD_mit + Mal <=> NAD_mitH + OxalAc + H+ | defaultCompartment | - | - | -
mit_AlphaKGDH | NAD_mit + CoA + AlphaKG <=> SucCoA + NAD_mitH + H+ + mit_CO2 | defaultCompartment | - | - | -
mit_Complex_I | NAD_mitH + Q + 5 H+ => ubiquinol-2 + NAD_mit + 4 H+ | defaultCompartment | - | - | -
mit_GCVMULTI | mit_GLY + NAD_mit + mit_THF => NAD_mitH + mit_AMMONIA + mit_METHYLENE-THF + mit_CO2 | defaultCompartment | - | - | -
mit_IsoCitDH | NAD_mit + IsoCitrate <=> NAD_mitH + H+ + mit_CO2 + AlphaKG | defaultCompartment | - | - | -
mit_AKG_tx | 2-KETOGLUTARATE <=> AlphaKG | defaultCompartment | - | - | -
mit_CO2_tx | CARBON-DIOXIDE <=> mit_CO2 | defaultCompartment | - | - | -
mit_GLYOHMETRANS | H2O + mit_GLY + mit_METHYLENE-THF <=> mit_THF + mit_SER | defaultCompartment | - | - | -
mit_SER_tx | L-Serine <=> mit_SER | defaultCompartment | - | - | -
mit_am_tx | mit_AMMONIA <=> NH3 | defaultCompartment | - | - | -
mit_PyrDH | NAD_mit + Pyr + CoA => H+ + mit_CO2 + AcCoA + NAD_mitH | defaultCompartment | - | - | -
mit_CitSynth | H2O + OxalAc + AcCoA <=> CoA + Citrate | defaultCompartment | - | - | -
mit_AconDHatase | Citrate <=> CisAconitate | defaultCompartment | - | - | -
mit_AconHydr | CisAconitate <=> IsoCitrate | defaultCompartment | - | - | -
mit_Cit_tx | Citrate (CIT) <=> Citrate (Citrate) | defaultCompartment | - | - | -
mit_SucThioK | SucCoA + mit_Pi + mit_ADP => Suc + mit_ATP + CoA | defaultCompartment | - | - | -
mit_ATP_tx | ADP + mit_ATP <=> ATP + mit_ADP | defaultCompartment | - | - | -
mit_Complex_V | 3 H+ + mit_Pi + mit_ADP => 3 H+ + mit_ATP | defaultCompartment | - | - | -
mit_OAA_tx | Oxaloacetate <=> OxalAc | defaultCompartment | - | - | -
mit_Mal_tx | L-Malate <=> Mal | defaultCompartment | - | - | -
reac_473: PEPCARBOX-RXN | Oxaloacetate + H+ + Phosphate <=> PHOSPHO-ENOL-PYRUVATE + CARBON-DIOXIDE + H2O | defaultCompartment | - | - | -
reac_85: 2PGADEHYDRAT-RXN | 2-PG <=> H2O + PHOSPHO-ENOL-PYRUVATE | defaultCompartment | - | - | -
reac_255: DAHPSYN-RXN | PHOSPHO-ENOL-PYRUVATE + ERYTHROSE-4P => Phosphate + 3-DEOXY-D-ARABINO-HEPTULOSONATE-7-P | defaultCompartment | - | - | -
reac_89: 3-DEHYDROQUINATE-SYNTHASE-RXN | 3-DEOXY-D-ARABINO-HEPTULOSONATE-7-P => 5-Dehydroquinate + Phosphate | defaultCompartment | - | - | -
reac_88: 3-DEHYDROQUINATE-DEHYDRATASE-RXN | 5-Dehydroquinate <=> 3-DEHYDRO-SHIKIMATE | defaultCompartment | - | - | -
reac_262: DHSHIKIMATE-DEHYDRO-RXN | 3-DEHYDRO-SHIKIMATE => 3,4-DIHYDROXYBENZOATE | defaultCompartment | - | - | -
reac_920: SHIKIMATE-5-DEHYDROGENASE-RXN | NADP + Shikimate <=> NADPH + 3-DEHYDRO-SHIKIMATE | defaultCompartment | - | - | -
reac_392: KDO-8PSYNTH-RXN | H2O + PHOSPHO-ENOL-PYRUVATE + ARABINOSE-5P => Phosphate + KDO-8P | defaultCompartment | - | - | -
reac_513: PYRUVATEORTHOPHOSPHATE-DIKINASE-RXN | Pyruvate + ATP + Phosphate <=> PPi + H+ + AMP + PHOSPHO-ENOL-PYRUVATE | defaultCompartment | - | - | -
chl_PEP_tx | PHOSPHO-ENOL-PYRUVATE + Pi_str <=> Phosphate + PEP_str | defaultCompartment | - | - | -
chl_Eno | PGA2_str <=> PEP_str | defaultCompartment | - | - | -
chl_PyrK | ADP_str + PEP_str => ATP_str + PYR_str | defaultCompartment | - | - | -
chl_271148RXN | 4-CYTIDINE-5-DIPHOSPHO-2-C_str + ATP_str <=> ADP_str + 2-PHOSPHO-4-CYTIDINE-5-DIPHOSPHO-2-C-MET_str | defaultCompartment | - | - | -
chl_ADENYLKINRXN | AMP_str + ATP_str <=> 2 ADP_str | defaultCompartment | - | - | -
chl_CMPKIRXN | CMP_str + ATP_str <=> ADP_str + CDP_str | defaultCompartment | - | - | -
chl_LightCyc | 6 ADP_str + 14 Photon + 6 Pi_str => 6 ATP_str | defaultCompartment | - | - | -
chl_61118RXN | GLT-tRNAs_str + ATP_str + GLT_str => Charged-GLT-tRNAs_str + AMP_str + PPI_str | defaultCompartment | - | - | -
chl_27760RXN | CTP_str + 2-C-METHYL-D-ERYTHRITOL-4-PHOSPHATE_str <=> 4-CYTIDINE-5-DIPHOSPHO-2-C_str + PPI_str | defaultCompartment | - | - | -
chl_FARNESYLTRANSTRANSFERASERXN | FARNESYL-PP_str + delta(3)-isopentenyl-pp_str <=> GERANYLGERANYL-PP_str + PPI_str | defaultCompartment | - | - | -
chl_PPase | PPI_str => 2 Pi_str | defaultCompartment | - | - | -
chl_DHAP_tx | DIHYDROXY-ACETONE-PHOSPHATE + Pi_str <=> DHAP_str + Phosphate | defaultCompartment | - | - | -
chl_Ald1 | DHAP_str + GAP_str <=> FBP_str | defaultCompartment | - | - | -
chl_FBPase | FBP_str => F6P_str + Pi_str | defaultCompartment | - | - | -
chl_PGI | F6P_str <=> G6P_str | defaultCompartment | - | - | -
chl_G6P_tx | GLC-6-P + Pi_str <=> Phosphate + G6P_str | defaultCompartment | - | - | -
chl_PGM | G6P_str <=> G1P_str | defaultCompartment | - | - | -
chl_G1P_ADPTrans | ATP_str + G1P_str => ADPG_str + PPI_str | defaultCompartment | - | - | -
chl_StSynth | ADPG_str => ADP_str + Starch_str | defaultCompartment | - | - | -
chl_LightNonCyc | 4.5 ADP_str + 14 Photon + 3.5 H2O + 3.5 NADP_str + 4.5 Pi_str => 3.5 x_Proton_str + 4.5 ATP_str + 1.75 O2_str + 3.5 NADPH_str | defaultCompartment | - | - | -
chl_CDPKINRXN | CDP_str + ATP_str => ADP_str + CTP_str | defaultCompartment | - | - | -
chl_PGK | PGA_str + ATP_str <=> BPGA_str + ADP_str | defaultCompartment | - | - | -
chl_G3Pdh | BPGA_str + x_Proton_str + NADPH_str <=> GAP_str + NADP_str + Pi_str | defaultCompartment | - | - | -
chl_DXSRXN | GAP_str + PYR_str => DEOXYXYLULOSE-5P_str + CO2_str | defaultCompartment | - | - | -
chl_PyrNADPH | NADPH_str + PYR_str + CO2_str => NADP_str + MAL_str | defaultCompartment | - | - | -
chl_Mal2OG_tx | 2-KETOGLUTARATE + MAL_str <=> 2-KETOGLUTARATE_str + L-Malate | defaultCompartment | - | - | -
reac_407: MALATE-DEH-RXN | NAD + L-Malate <=> NADH + Oxaloacetate + H+ | defaultCompartment | - | - | -
reac_474: PEPCARBOXYKIN-RXN | ATP + Oxaloacetate => ADP + CARBON-DIOXIDE + PHOSPHO-ENOL-PYRUVATE | defaultCompartment | - | - | -
reac_497: PREPHENATEDEHYDRAT-RXN | Prephenate + H+ <=> H2O + PHENYL-PYRUVATE + CARBON-DIOXIDE | defaultCompartment | - | - | -
reac_711: RXN-7800 | CPD-7100 <=> 2K-4CH3-PENTANOATE + CARBON-DIOXIDE | defaultCompartment | - | - | -
reac_814: RXN0-5224 | H2O + CARBON-DIOXIDE <=> H+ + H2CO3 | defaultCompartment | - | - | -
reac_422: METHYLCROTONYL-COA-CARBOXYLASE-RXN | 3-METHYL-CROTONYL-COA + H2CO3 + ATP => ADP + TRANS-3-METHYL-GLUTACONYL-COA + H+ + Phosphate | defaultCompartment | - | - | -
reac_521: R524-RXN | CPD-69 + H+ + H2CO3 => Carbamate + CARBON-DIOXIDE | defaultCompartment | - | - | -
reac_813: RXN0-5222 | Carbamate + H+ => CARBON-DIOXIDE + NH3 | defaultCompartment | - | - | -
chl_CO2_tx | CARBON-DIOXIDE => CO2_str | defaultCompartment | - | - | -
chl_RXN01461 | COPROPORPHYRINOGEN_III_str + O2_str <=> PROTOPORPHYRINOGEN_str + 2 CO2_str | defaultCompartment | - | - | -
chl_Rubisco | RuBP_str + CO2_str => 2 PGA_str | defaultCompartment | - | - | -
chl_PGA_tx | 3-Phosphoglycerate + Pi_str <=> PGA_str + Phosphate | defaultCompartment | - | - | -
chl_PGlyM | PGA_str <=> PGA2_str | defaultCompartment | - | - | -
chl_PROTOPORGENOXIRXN | 2 PROTOPORPHYRINOGEN_str + 3 O2_str => 2 PROTOPORPHYRIN_IX_str | defaultCompartment | - | - | -
chl_RXN1F20 | PROTOPORPHYRIN_IX_str + H2O + ATP_str + MG+2 => ADP_str + MG-PROTOPORPHYRIN_str + 2 x_Proton_str + Pi_str | defaultCompartment | - | - | -
chl_E4P_tx | ERYTHROSE-4P + Pi_str <=> Phosphate + E4P_str | defaultCompartment | - | - | -
chl_Ald2 | DHAP_str + E4P_str <=> SBP_str | defaultCompartment | - | - | -
chl_SBPase | SBP_str => S7P_str + Pi_str | defaultCompartment | - | - | -
chl_GAP_tx | Pi_str + Glyceraldehyde3-phosphate <=> Phosphate + GAP_str | defaultCompartment | - | - | -
chl_TKL1 | GAP_str + F6P_str <=> X5P_str + E4P_str | defaultCompartment | - | - | -
chl_TKL2 | S7P_str + GAP_str <=> X5P_str + R5P_str | defaultCompartment | - | - | -
chl_R5Piso | R5P_str <=> Ru5P_str | defaultCompartment | - | - | -
chl_Ru5Pk | Ru5P_str + ATP_str => RuBP_str + ADP_str | defaultCompartment | - | - | -
chl_RuBPOxid | RuBP_str + O2_str => PGA_str + PGly_str | defaultCompartment | - | - | -
chl_PG_rxn | H2O + PGly_str => GLYCOLLATE_str + Pi_str | defaultCompartment | - | - | -
chl_glyco_glycerate_tx | Glycerate + 2 GLYCOLLATE_str <=> GLYCERATE_str + 2 Glycolate | defaultCompartment | - | - | -
chl_GLY3KINRXN | GLYCERATE_str + ATP_str => ADP_str + PGA_str | defaultCompartment | - | - | -
per_GLYCERATE_tx | per_GLYCERATE <=> GLYCERATE_str | defaultCompartment | - | - | -
per_GLYCOLLATE_tx | GLYCOLLATE_str <=> per_GLYCOLLATE | defaultCompartment | - | - | -
per_RXN969 | per_GLYCOLLATE + per_OXYGEN-MOLECULE => per_HYDROGEN-PEROXIDE + per_GLYOX | defaultCompartment | - | - | -
per_CATRXN | 2 per_HYDROGEN-PEROXIDE => per_OXYGEN-MOLECULE | defaultCompartment | - | - | -
per_OXYGENMOLECULE_tx | per_OXYGEN-MOLECULE <=> OXYGEN-MOLECULE | defaultCompartment | - | - | -
reac_10: 1.14.11.9-RXN | 2,3-dihydro-2-phenyl-4H-1-benzopyran-4-one + 2-KETOGLUTARATE + OXYGEN-MOLECULE => Succinate + CARBON-DIOXIDE + Dihydroflavonols | defaultCompartment | - | - | -
reac_726: RXN-7999 | Dihydroflavonols + 2-KETOGLUTARATE + OXYGEN-MOLECULE => Succinate + CARBON-DIOXIDE + H2O + 3-hydroxyflavones | defaultCompartment | - | - | -
reac_11: 1.14.13.70-RXN | Obtusifoliol + 3 NADPH + 3 OXYGEN-MOLECULE => Formate + ALPHA-METHYL-5-ALPHA-ERGOSTA + 3 NADP | defaultCompartment | - | - | -
reac_16: 1.2.1.2-RXN | Formate + NAD => NADH + CARBON-DIOXIDE | defaultCompartment | - | - | -
reac_352: GTP-CYCLOHYDRO-I-RXN | H2O + GTP <=> Formate + H+ + DIHYDRONEOPTERIN-P3 | defaultCompartment | - | - | -
reac_12: 1.14.13.79-RXN | NADPH + CPD1F-132 + H+ + OXYGEN-MOLECULE => CPD1F-136 + H2O + NADP | defaultCompartment | - | - | -
reac_838: RXN1F-160 | NADPH + CPD1F-136 + H+ + OXYGEN-MOLECULE => CPD1F-138 + 2 H2O + NADP | defaultCompartment | - | - | -
reac_839: RXN1F-161 | NADPH + CPD1F-138 + OXYGEN-MOLECULE => CPD1F-95 + H2O + NADP | defaultCompartment | - | - | -
reac_13: 1.14.13.93-RXN | NADPH + OXYGEN-MOLECULE + CPD-693 => NADP + CPD-7234 | defaultCompartment | - | - | -
reac_14: 1.14.21.6-RXN | NADPH + CPD-4186 + OXYGEN-MOLECULE => CPD-4187 + 2 H2O + NADP | defaultCompartment | - | - | -
reac_152: ACYL-COA-OXIDASE-RXN | OXYGEN-MOLECULE + ACYL-COA => HYDROGEN-PEROXIDE + TRANS-D2-ENOYL-COA | defaultCompartment | - | - | -
reac_288: ENOYL-COA-DELTA-ISOM-RXN | CIS-DELTA3-ENOYL-COA <=> TRANS-D2-ENOYL-COA | defaultCompartment | - | - | -
reac_289: ENOYL-COA-HYDRAT-RXN | H2O + TRANS-D2-ENOYL-COA => L-3-HYDROXYACYL-COA | defaultCompartment | - | - | -
reac_458: OHACYL-COA-DEHYDROG-RXN | L-3-HYDROXYACYL-COA + NAD => 3-KETOACYL-COA + NADH + H+ | defaultCompartment | - | - | -
reac_459: OHBUTYRYL-COA-EPIM-RXN | D-3-HYDROXYACYL-COA <=> L-3-HYDROXYACYL-COA | defaultCompartment | - | - | -
reac_700: RXN-7699 | D-3-HYDROXYACYL-COA <=> H2O + TRANS-D2-ENOYL-COA | defaultCompartment | - | - | -
reac_712: RXN-7836 | Trans-3-enoyl-CoAs <=> TRANS-D2-ENOYL-COA | defaultCompartment | - | - | -
reac_326: GLUTATHIONE-PEROXIDASE-RXN | 2 GSH + HYDROGEN-PEROXIDE => OXIDIZED-GLUTATHIONE | defaultCompartment | - | - | -
reac_29: 1.8.4.9-RXN | AMP + Sulfite + OXIDIZED-GLUTATHIONE <=> 2 GSH + APS | defaultCompartment | - | - | -
reac_162: ADENYLYLSULFKIN-RXN | APS + ATP <=> 3-phosphoadenylylsulfate + ADP + H+ | defaultCompartment | - | - | -
reac_7: 1.11.1.12-RXN | A-LIPID-HYDROPEROXIDE + 2 GSH => 2 H2O + a lipid + OXIDIZED-GLUTATHIONE | defaultCompartment | - | - | -
reac_327: GLUTATHIONE-REDUCT-NADPH-RXN | NADPH + OXIDIZED-GLUTATHIONE => NADP + 2 GSH | defaultCompartment | - | - | -
reac_48: 2.3.2.15-RXN | GSH => Glycine + Poly-Gamma-Glutamylcysteine-Glycines | defaultCompartment | - | - | -
reac_308: GCVP-RXN | Glycine + PROTEIN-LIPOYLLYSINE => AMINOMETHYLDIHYDROLIPOYL-GCVH + CARBON-DIOXIDE | defaultCompartment | - | - | -
reac_328: GLUTATHIONE-SYN-RXN | Glycine + L-GAMMA-GLUTAMYLCYSTEINE + ATP => GSH + ADP + H+ + Phosphate | defaultCompartment | - | - | -
reac_342: GLYOXI-RXN | S-LACTOYL-GLUTATHIONE <=> GSH + METHYL-GLYOXAL | defaultCompartment | - | - | -
reac_343: GLYOXII-RXN | H2O + S-LACTOYL-GLUTATHIONE <=> D-LACTATE + GSH + H+ | defaultCompartment | - | - | -
reac_350: GSHTRAN-RXN | GSH + RX => Halide + S-Substituted-Glutathione | defaultCompartment | - | - | -
reac_679: RXN-6641 | S-Substituted-Glutathione => CPD-6262 + L-Glutamate | defaultCompartment | - | - | -
reac_325: GLUTAMINESYN-RXN | ATP + L-Glutamate + NH3 => ADP + L-Glutamine + Phosphate | defaultCompartment | - | - | -
reac_203: ASNSYNB-RXN | L-ASPARTATE + L-Glutamine + H2O + ATP => PPi + H+ + AMP + L-Glutamate + L-Asparagine | defaultCompartment | - | - | -
ASN_tx | x_ASN <=> L-Asparagine | defaultCompartment | - | - | -
reac_329: GLUTCYSLIG-RXN | L-Cysteine + ATP + L-Glutamate => ADP + H+ + L-GAMMA-GLUTAMYLCYSTEINE + Phosphate | defaultCompartment | - | - | -
reac_330: GLUTDECARBOX-RXN | L-Glutamate + H+ => 4-AMINO-BUTYRATE + CARBON-DIOXIDE | defaultCompartment | - | - | -
reac_331: GLUTKIN-RXN | L-Glutamate + ATP => L-GLUTAMATE-5-P + ADP | defaultCompartment | - | - | -
reac_332: GLUTSEMIALDEHYDROG-RXN | NADPH + L-GLUTAMATE-5-P => NADP + Phosphate + L-GLUTAMATE_GAMMA-SEMIALDEHYDE | defaultCompartment | - | - | -
reac_462: ORNITHINE--OXO-ACID-AMINOTRANSFERASE-RXN | 2-Oxo-Acids + L-ORNITHINE <=> L-GLUTAMATE_GAMMA-SEMIALDEHYDE + Amino-Acids-20 | defaultCompartment | - | - | -
reac_463: ORNITHINE-GLU-AMINOTRANSFORASE-RXN | L-ORNITHINE + 2-KETOGLUTARATE <=> L-GLUTAMATE_GAMMA-SEMIALDEHYDE + L-Glutamate | defaultCompartment | - | - | -
reac_360: HISTAMINOTRANS-RXN | IMIDAZOLE-ACETOL-P + L-Glutamate <=> 2-KETOGLUTARATE + L-HISTIDINOL-P | defaultCompartment | - | - | -
reac_63: 2.5.1.64-RXN | Isochorismate + 2-KETOGLUTARATE + 2 H+ => CPD-9924 + CARBON-DIOXIDE | defaultCompartment | - | - | -
reac_65: 2.6.1.80-RXN | CPD-463 + 2-KETOGLUTARATE => L-Glutamate + CPD-7228 | defaultCompartment | - | - | -
reac_503: PRPPAMIDOTRANS-RXN | 5-P-BETA-D-RIBOSYL-AMINE + PPi + L-Glutamate <=> L-Glutamine + H2O + PRPP | defaultCompartment | - | - | -
reac_243: CTPSYN-RXN | L-Glutamine + H2O + UTP + ATP => CTP + ADP + 2 H+ + Phosphate + L-Glutamate | defaultCompartment | - | - | -
reac_78: 2.7.7.15-RXN | PHOSPHORYL-CHOLINE + CTP + H+ => PPi + CDP-CHOLINE | defaultCompartment | - | - | -
reac_227: CDPDIGLYSYN-RXN | L-PHOSPHATIDATE + CTP + H+ => CDP-DAG + PPi | defaultCompartment | - | - | -
reac_80: 2.7.8.11-RXN | CDP-DAG + MYO-INOSITOL => L-1-phosphatidyl-inositols + CMP | defaultCompartment | - | - | -
reac_1: 1-PHOSPHATIDYLINOSITOL-3-KINASE-RXN | L-1-phosphatidyl-inositols + ATP => CPD-177 + ADP | defaultCompartment | - | - | -
reac_2: 1-PHOSPHATIDYLINOSITOL-KINASE-RXN | L-1-phosphatidyl-inositols + ATP => CPD-1108 + ADP | defaultCompartment | - | - | -
reac_70: 2.7.1.68-RXN | CPD-1108 + ATP => PHOSPHATIDYL-MYO-INOSITOL-45-BISPHOSPHA + ADP | defaultCompartment | - | - | -
reac_104: 3.1.4.11-RXN | H2O + PHOSPHATIDYL-MYO-INOSITOL-45-BISPHOSPHA => 1,2-Diacyl-sn-glycerol + INOSITOL-1-4-5-TRISPHOSPHATE | defaultCompartment | - | - | -
reac_45: 2.3.1.158-RXN | 1,2-Diacyl-sn-glycerol + Phospholipids => Triacylglycerols + Lysophospholipids | defaultCompartment | - | - | -
reac_52: 2.4.1.46-RXN | UDP-GALACTOSE + 1,2-Diacyl-sn-glycerol => UDP + D-Galactosyl-12-diacyl-glycerols | defaultCompartment | - | - | -
reac_619: RXN-1225 | UDP-GALACTOSE + D-Galactosyl-12-diacyl-glycerols => UDP + Galactosyl-galactosyl-diacyl-glycerols | defaultCompartment | - | - | -
reac_263: DIACYLGLYKIN-RXN | 1,2-Diacyl-sn-glycerol + ATP <=> L-PHOSPHATIDATE + ADP + H+ | defaultCompartment | - | - | -
reac_489: PHOSPHATIDATE-PHOSPHATASE-RXN | H2O + L-PHOSPHATIDATE => 1,2-Diacyl-sn-glycerol + Phosphate | defaultCompartment | - | - | -
reac_627: RXN-1641 | 1,2-Diacyl-sn-glycerol + Lecithin => Triacylglycerols + 2-Lysophosphatidylcholines | defaultCompartment | - | - | -
reac_69: 2.7.1.151-RXN | ATP + INOSITOL-1-4-5-TRISPHOSPHATE => INOSITOL-1456-TETRAKISPHOSPHATE + ADP + H+ | defaultCompartment | - | - | -
reac_683: RXN-7162 | ATP + INOSITOL-1456-TETRAKISPHOSPHATE => ADP + H+ + CPD-1107 | defaultCompartment | - | - | -
reac_102: 3.1.3.56-RXN | H2O + INOSITOL-1-4-5-TRISPHOSPHATE => INOSITOL-1-4-BISPHOSPHATE + Phosphate | defaultCompartment | - | - | -
reac_50: 2.4.1.198-RXN | L-1-phosphatidyl-inositols + UDP-N-ACETYL-D-GLUCOSAMINE => UDP + CPD-452 | defaultCompartment | - | - | -
reac_486: PHOSPHAGLYPSYN-RXN | CDP-DAG + GLYCEROL-3P <=> L-1-PHOSPHATIDYL-GLYCEROL-P + H+ + CMP | defaultCompartment | - | - | -
reac_228: CDPKIN-RXN | CDP + ATP <=> CTP + ADP | defaultCompartment | - | - | -
reac_242: CPM-KDOSYNTH-RXN | KDO + CTP => CMP-KDO + PPi | defaultCompartment | - | - | -
reac_467: P-PANTOCYSLIG-RXN | L-Cysteine + CTP + 4-P-PANTOTHENATE => PPi + H+ + R-4-PHOSPHOPANTOTHENOYL-L-CYSTEINE + CMP | defaultCompartment | - | - | -
reac_466: P-PANTOCYSDECARB-RXN | R-4-PHOSPHOPANTOTHENOYL-L-CYSTEINE + H+ => CARBON-DIOXIDE + PANTETHEINE-P | defaultCompartment | - | - | -
reac_469: PANTEPADENYLYLTRAN-RXN | ATP + H+ + PANTETHEINE-P <=> PPi + DEPHOSPHO-COA | defaultCompartment | - | - | -
reac_259: DEPHOSPHOCOAKIN-RXN | ATP + DEPHOSPHO-COA => CO-A + ADP + H+ | defaultCompartment | - | - | -
reac_153: ACYLCOASYN-RXN | Fatty-Acids + ATP + CO-A => ACYL-COA + PPi + Saturated-Fatty-Acyl-CoA + AMP | defaultCompartment | - | - | -
reac_576: RXN-11026 | Saturated-Fatty-Acyl-CoA + OXYGEN-MOLECULE => TRANS-D2-ENOYL-COA + HYDROGEN-PEROXIDE | defaultCompartment | - | - | -
reac_395: L-ASCORBATE-PEROXIDASE-RXN | HYDROGEN-PEROXIDE + L-Ascorbate => L-DEHYDRO-ASCORBATE | defaultCompartment | - | - | -
reac_724: RXN-7984 | CPD1F-133 + H+ + L-Ascorbate <=> L-DEHYDRO-ASCORBATE + CPD1F-131 + H2O | defaultCompartment | - | - | -
reac_723: RXN-7979 | NADPH + CPD1F-131 + H+ + OXYGEN-MOLECULE => CPD1F-133 + H2O + NADP | defaultCompartment | - | - | -
reac_725: RXN-7985 | CPD1F-131 + H+ + L-Ascorbate => L-DEHYDRO-ASCORBATE + H2O + CPD1F-130 | defaultCompartment | - | - | -
reac_722: RXN-7978 | CPD1F-130 + NADPH + H+ + OXYGEN-MOLECULE => CPD1F-131 + H2O + NADP | defaultCompartment | - | - | -
reac_441: NADH-PEROXIDASE-RXN | NADH + HYDROGEN-PEROXIDE + H+ => 2 H2O + NAD | defaultCompartment | - | - | -
reac_477: PEROXID-RXN | HYDROGEN-PEROXIDE + Phenolic-Donors => 2 H2O + 2 Phenoxyl-rad-of-phenolic-donors | defaultCompartment | - | - | -
reac_642: RXN-3521 | HYDROGEN-PEROXIDE + 2 L-Ascorbate => 2 CPD-318 | defaultCompartment | - | - | -
reac_643: RXN-3522 | NADPH + 2 CPD-318 => NADP + 2 L-Ascorbate | defaultCompartment | - | - | -
reac_291: ETHYL-RXN | CPD-68 + OXYGEN-MOLECULE + L-Ascorbate => L-DEHYDRO-ASCORBATE + CARBON-DIOXIDE + ETHYLENE-CMPD + HCN | defaultCompartment | - | - | -
reac_887: RXN66-1 | HYDROGEN-PEROXIDE + Ethanol => Acetaldehyde | defaultCompartment | - | - | -
reac_173: ALCOHOL-DEHYDROG-RXN | NAD + Ethanol <=> NADH + H+ + Acetaldehyde | defaultCompartment | - | - | -
reac_729: RXN-8092 | H2O + Acetaldehyde + OXYGEN-MOLECULE => H+ + HYDROGEN-PEROXIDE + Acetate | defaultCompartment | - | - | -
reac_140: ACETATEKIN-RXN | ATP + Acetate <=> ACETYL-P + ADP | defaultCompartment | - | - | -
reac_913: S-2-HYDROXY-ACID-OXIDASE-RXN | S-2-Hydroxyacids1 + OXYGEN-MOLECULE <=> 2-Oxo-Acids + HYDROGEN-PEROXIDE | defaultCompartment | - | - | -
reac_899: RXN66-3 | NAD + Acetaldehyde => Acetate + NADH | defaultCompartment | - | - | -
reac_210: ATP-CITRATE-PRO-S--LYASE-RXN | ATP + Citrate + CO-A => ACETYL-COA + ADP + Oxaloacetate + Phosphate | defaultCompartment | - | - | -
chl_MalOxAc_tx | Oxaloacetate + MAL_str <=> OAA_str + L-Malate | defaultCompartment | - | - | -
reac_410: MALIC-NADP-RXN | NADP + L-Malate => NADPH + Pyruvate + CARBON-DIOXIDE | defaultCompartment | - | - | -
reac_512: PYRUVATEDECARB-RXN | Lipoamide + Pyruvate + H+ => CARBON-DIOXIDE + S-ACETYLDIHYDROLIPOAMIDE | defaultCompartment | - | - | -
reac_266: DIHYDLIPACETRANS-RXN | Dihydrolipoamide + ACETYL-COA <=> CO-A + S-ACETYLDIHYDROLIPOAMIDE | defaultCompartment | - | - | -
reac_411: MALONYL-COA-ACP-TRANSACYL-RXN | MALONYL-COA + Acyl carrier protein <=> CO-A + MALONYL-ACP | defaultCompartment | - | - | -
reac_420: METHYLACETOACETYLCOATHIOL-RXN | CO-A + 2-METHYL-ACETO-ACETYL-COA <=> ACETYL-COA + PROPIONYL-COA | defaultCompartment | - | - | -
reac_213: Acyl-Coa-Dehydrogenase | PROPIONYL-COA + FAD + H+ => FADH2 + ACRYLYL-COA | defaultCompartment | - | - | -
reac_401: LACTOYL-COA-DEHYDRATASE-RXN | D-LACTOYL-COA <=> H2O + ACRYLYL-COA | defaultCompartment | - | - | -
reac_676: RXN-6383 | ACRYLYL-COA <=> 3-HYDROXY-PROPIONYL-COA | defaultCompartment | - | - | -
reac_677: RXN-6384 | H2O + 3-HYDROXY-PROPIONYL-COA => CO-A + 3-HYDROXY-PROPIONATE + H+ | defaultCompartment | - | - | -
reac_499: PROPIONATE-COA-LIGASE | Propionate + ATP + CO-A => PROPIONYL-COA + ADP + PPi + H+ | defaultCompartment | - | - | -
reac_400: LACCOA-RXN | PROPIONYL-COA + D-LACTATE => Propionate + D-LACTOYL-COA | defaultCompartment | - | - | -
reac_520: R223-RXN | CPD-195 + ATP + CO-A <=> PPi + CPD-196 + AMP | defaultCompartment | - | - | -
reac_544: RXN-10699 | CO-A + CPD-11520 => ACETYL-COA + CPD-11521 | defaultCompartment | - | - | -
FA_Synth | 9 ACETYL-COA + 16 NADPH + 8 ATP => 8 Phosphate + 8 ADP + 9 CO-A + 16 NADP + Linoleate | defaultCompartment | - | - | -
LINO_tx | x_LINOLATE <=> Linoleate | defaultCompartment | - | - | -
reac_405: LIPOXYGENASE-RXN | OXYGEN-MOLECULE + Linoleate => 13-HYDROPEROXYOCTADECA-911-DIENOATE | defaultCompartment | - | - | -
reac_180: ALLENE-OXIDE-SYNTHASE | 13-HYDROPEROXYOCTADECA-911-DIENOATE => 12,13(S)-epoxylinolenate | defaultCompartment | - | - | -
reac_179: ALLENE-OXIDE-CYCLASE | 12,13(S)-epoxylinolenate => 12-oxo-cis-10,15-phytodienoate | defaultCompartment | - | - | -
reac_31: 12-oxophytodienoate reductase | NADPH + 12-oxo-cis-10,15-phytodienoate => NADP + 3-oxo-2-(cis-2'-pentenyl)-cyclopentane-1-octanoate | defaultCompartment | - | - | -
reac_389: ISOJASMONATE-RXN | 3-oxo-2-(cis-2'-pentenyl)-cyclopentane-1-octanoate + 3 OXYGEN-MOLECULE => 7-isojasmonate + 3 Acetate | defaultCompartment | - | - | -
reac_391: JASMONATE-SYN-RXN | 7-isojasmonate => Jasmonate | defaultCompartment | - | - | -
reac_792: RXN-9673 | ATP + CO-A + Linoleate => PPi + CPD-18 + AMP | defaultCompartment | - | - | -
reac_609: RXN-11675 | 2 NADPH + MALONYL-COA + CPD-18 + 3 H+ => CARBON-DIOXIDE + H2O + CO-A + 2 NADP + CPD-12646 | defaultCompartment | - | - | -